Path2Models BMID000000140965: Fatty acid biosynthesis
Organism: Verrucosispora maris (strain AB-18-032)
45 reactions and 29 genes.
The model assigns no subsystems; reactions are grouped by the KEGG pathway of their KEGG reaction, so a group may be only a fragment of its pathway. Arrows are two-way because the pipeline did not curate directions.

1. R07765, EC 1.3.1.93
   H(+) + NADH(2-) + (2E)-Octadecenoyl-[acp] <=> Octadecanoyl-[acyl-carrier protein] + NAD(+)  (intracellular)
   Genes: VAB18032_25645

2. Acyl-[acyl-carrier-protein],hydrogen-donor:oxygen oxidoreductase, EC 1.14.19.2
   Oleoyl-[acyl-carrier protein] + 2 H2O + an oxidized electron acceptor <=> Octadecanoyl-[acyl-carrier protein] + AH2 + dioxygen  (intracellular)
   Genes: VAB18032_08495

3. Hexadecanoyl-[acyl-carrier protein]:malonyl-CoA C-acyltransferase(decarboxylating, oxoacyl- and enoyl-reducing), EC 1.3.1.9, 2.3.1.86
   H(+) + NADH(2-) + trans-Hexadec-2-enoyl-[acp] <=> NAD(+) + palmitoyl-[acyl-carrier protein]  (intracellular)
   Genes: VAB18032_25645

4. R07762, EC 2.3.1.179, 2.3.1.199, 2.3.1.41
   CO(2) + 3-Oxostearoyl-[acp] + holo-[acyl-carrier protein] <=> carboxyacetyl-[acyl-carrier protein] + palmitoyl-[acyl-carrier protein]  (intracellular)
   Genes: VAB18032_07160 or VAB18032_27796

5. Hexadecanoyl-[acyl-carrier protein:malonyl-CoA C-acyltransferase(decarboxylating, oxoacyl- and enoyl-reducing and thioester-hydrolysing), EC 1.3.1.10, 2.3.1.85
   H(+) + trans-Hexadec-2-enoyl-[acp] + NADPH <=> NADP(+) + palmitoyl-[acyl-carrier protein]  (intracellular)
   Genes: VAB18032_25645

6. R07763, EC 1.1.1.100
   H(+) + 3-Oxostearoyl-[acp] + NADPH <=> 3-Hydroxyoctadecanoyl-[acp] + NADP(+)  (intracellular)
   Genes: VAB18032_01485 or VAB18032_05310 or VAB18032_07140 or VAB18032_08160 or VAB18032_13785 or VAB18032_25650 or VAB18032_25855 or VAB18032_29801

7. R07764, EC 4.2.1.134
   H2O + (2E)-Octadecenoyl-[acp] <=> 3-Hydroxyoctadecanoyl-[acp]  (intracellular)
   Genes: VAB18032_07145 or VAB18032_07150

8. (3R)-3-Hydroxypalmitoyl-[acyl-carrier-protein]:NADP+ oxidoreductase, EC 1.1.1.100, 2.3.1.85, 2.3.1.86
   H(+) + 3-oxopalmitoyl-[acyl-carrier protein] + NADPH <=> (3R)-3-Hydroxypalmitoyl-[acyl-carrier protein] + NADP(+)  (intracellular)
   Genes: VAB18032_01485 or VAB18032_05310 or VAB18032_07140 or VAB18032_08160 or VAB18032_13785 or VAB18032_25650 or VAB18032_25855 or VAB18032_29801

9. (3R)-3-Hydroxypalmitoyl-[acyl-carrier-protein] hydro-lyase, EC 2.3.1.85, 2.3.1.86, 4.2.1.59, 4.2.1.61
   H2O + trans-Hexadec-2-enoyl-[acp] <=> (3R)-3-Hydroxypalmitoyl-[acyl-carrier protein]  (intracellular)
   Genes: VAB18032_07145 or VAB18032_07150

10. (3R)-3-Hydroxytetradecanoyl-[acyl-carrier-protein]:NADP+ oxidoreductase, EC 1.1.1.100, 2.3.1.85, 2.3.1.86
   H(+) + 3-Oxotetradecanoyl-[acp] + NADPH <=> (3R)-3-Hydroxytetradecanoyl-[acyl-carrier protein] + NADP(+)  (intracellular)
   Genes: VAB18032_01485 or VAB18032_05310 or VAB18032_07140 or VAB18032_08160 or VAB18032_13785 or VAB18032_25650 or VAB18032_25855 or VAB18032_29801

11. (3R)-3-Hydroxypalmitoyl-[acyl-carrier-protein] hydro-lyase, EC 2.3.1.85, 2.3.1.86, 4.2.1.59, 4.2.1.61
   H2O + trans-Tetradec-2-enoyl-[acp] <=> (3R)-3-Hydroxytetradecanoyl-[acyl-carrier protein]  (intracellular)
   Genes: VAB18032_07145 or VAB18032_07150

12. (3R)-3-Hydroxydodecanoyl-[acyl-carrier-protein]:NADP+ oxidoreductase, EC 1.1.1.100, 2.3.1.85, 2.3.1.86
   H(+) + 3-Oxododecanoyl-[acp] + NADPH <=> (R)-3-Hydroxydodecanoyl-[acp] + NADP(+)  (intracellular)
   Genes: VAB18032_01485 or VAB18032_05310 or VAB18032_07140 or VAB18032_08160 or VAB18032_13785 or VAB18032_25650 or VAB18032_25855 or VAB18032_29801

13. (3R)-3-Hydroxybutanoyl-[acyl-carrier-protein] hydro-lyase, EC 2.3.1.85, 2.3.1.86, 4.2.1.58, 4.2.1.59, 4.2.1.60, 4.2.1.61
   H2O + trans-Dodec-2-enoyl-[acp] <=> (R)-3-Hydroxydodecanoyl-[acp]  (intracellular)
   Genes: VAB18032_07145 or VAB18032_07150

14. (3R)-3-Hydroxydecanoyl-[acyl-carrier-protein]:NADP+ oxidoreductase, EC 1.1.1.100, 2.3.1.85, 2.3.1.86
   H(+) + 3-Oxodecanoyl-[acp] + NADPH <=> (3R)-3-Hydroxydecanoyl-[acyl-carrier protein] + NADP(+)  (intracellular)
   Genes: VAB18032_01485 or VAB18032_05310 or VAB18032_07140 or VAB18032_08160 or VAB18032_13785 or VAB18032_25650 or VAB18032_25855 or VAB18032_29801

15. (3R)-3-Hydroxybutanoyl-[acyl-carrier-protein] hydro-lyase, EC 2.3.1.85, 2.3.1.86, 4.2.1.58, 4.2.1.59, 4.2.1.60, 4.2.1.61
   H2O + trans-Dec-2-enoyl-[acp] <=> (3R)-3-Hydroxydecanoyl-[acyl-carrier protein]  (intracellular)
   Genes: VAB18032_07145 or VAB18032_07150

16. (3R)-3-Hydroxyoctanoyl-[acyl-carrier-protein]:NADP+ oxidoreductase, EC 1.1.1.100, 2.3.1.85, 2.3.1.86
   H(+) + 3-Oxooctanoyl-[acp] + NADPH <=> (3R)-3-Hydroxyoctanoyl-[acyl-carrier protein] + NADP(+)  (intracellular)
   Genes: VAB18032_01485 or VAB18032_05310 or VAB18032_07140 or VAB18032_08160 or VAB18032_13785 or VAB18032_25650 or VAB18032_25855 or VAB18032_29801

17. (3R)-3-Hydroxybutanoyl-[acyl-carrier-protein] hydro-lyase, EC 2.3.1.85, 2.3.1.86, 4.2.1.58, 4.2.1.59, 4.2.1.61
   H2O + trans-Oct-2-enoyl-[acp] <=> (3R)-3-Hydroxyoctanoyl-[acyl-carrier protein]  (intracellular)
   Genes: VAB18032_07145 or VAB18032_07150

18. (3R)-3-Hydroxyhexanoyl-[acyl-carrier-protein]:NADP+ oxidoreductase, EC 1.1.1.100, 2.3.1.85, 2.3.1.86
   H(+) + 3-Oxohexanoyl-[acp] + NADPH <=> (R)-3-Hydroxyhexanoyl-[acp] + NADP(+)  (intracellular)
   Genes: VAB18032_01485 or VAB18032_05310 or VAB18032_07140 or VAB18032_08160 or VAB18032_13785 or VAB18032_25650 or VAB18032_25855 or VAB18032_29801

19. (3R)-3-Hydroxybutanoyl-[acyl-carrier-protein] hydro-lyase, EC 2.3.1.85, 2.3.1.86, 4.2.1.58, 4.2.1.59
   H2O + trans-Hex-2-enoyl-[acp] <=> (R)-3-Hydroxyhexanoyl-[acp]  (intracellular)
   Genes: VAB18032_07145 or VAB18032_07150

20. (3R)-3-Hydroxybutanoyl-[acyl-carrier protein]:NADP+ oxidoreductase, EC 1.1.1.100, 2.3.1.85, 2.3.1.86
   H(+) + acetoacetyl-[acyl-carrier protein] + NADPH <=> NADP(+) + (3R)-3-Hydroxybutanoyl-[acyl-carrier protein]  (intracellular)
   Genes: VAB18032_01485 or VAB18032_05310 or VAB18032_07140 or VAB18032_08160 or VAB18032_13785 or VAB18032_25650 or VAB18032_25855 or VAB18032_29801

21. (3R)-3-Hydroxybutanoyl-[acyl-carrier-protein] hydro-lyase, EC 4.2.1.58, 4.2.1.59
   H2O + But-2-enoyl-[acyl-carrier protein] <=> (3R)-3-Hydroxybutanoyl-[acyl-carrier protein]  (intracellular)
   Genes: VAB18032_07145 or VAB18032_07150

22. Tetradecanoyl-[acyl-carrier protein]:malonyl-CoA C-acyltransferase(decarboxylating, oxoacyl- and enoyl-reducing and thioester-hydrolysing), EC 1.3.1.10, 2.3.1.85
   H(+) + trans-Tetradec-2-enoyl-[acp] + NADPH <=> NADP(+) + myristoyl-[acyl-carrier protein]  (intracellular)
   Genes: VAB18032_25645

23. Tetradecanoyl-[acyl-carrier protein]:malonyl-[acyl-carrier-protein] C-acyltransferase (decarboxylating), EC 2.3.1.179, 2.3.1.180, 2.3.1.41, 2.3.1.85, 2.3.1.86
   CO(2) + 3-oxopalmitoyl-[acyl-carrier protein] + holo-[acyl-carrier protein] <=> carboxyacetyl-[acyl-carrier protein] + myristoyl-[acyl-carrier protein]  (intracellular)
   Genes: VAB18032_07160 or VAB18032_27796

24. Acyl-[acyl-carrier-protein]:malonyl-[acyl-carrier-protein] C-acyltransferase (decarboxylating), EC 2.3.1.179, 2.3.1.180, 2.3.1.41, 2.3.1.85, 2.3.1.86
   acetyl-[acyl-carrier protein] + carboxyacetyl-[acyl-carrier protein] <=> acetoacetyl-[acyl-carrier protein] + CO(2) + holo-[acyl-carrier protein]  (intracellular)
   Genes: VAB18032_16460 or VAB18032_24740 or VAB18032_24880 or VAB18032_24935 or VAB18032_27786 or VAB18032_07160 or VAB18032_27796

25. acetyl-CoA:[acyl-carrier-protein] S-acetyltransferase, EC 2.3.1.179, 2.3.1.180, 2.3.1.38, 2.3.1.41, 2.3.1.85, 2.3.1.86
   CoA + acetyl-[acyl-carrier protein] <=> acetyl-CoA(4-) + holo-[acyl-carrier protein]  (intracellular)
   Genes: VAB18032_16460 or VAB18032_24740 or VAB18032_24880 or VAB18032_24935 or VAB18032_27786

26. dodecanoyl-[acyl-carrier-protein]:malonyl-[acyl-carrier-protein] C-acyltransferase (decarboxylating), EC 2.3.1.179, 2.3.1.180, 2.3.1.41, 2.3.1.85, 2.3.1.86
   CO(2) + 3-Oxotetradecanoyl-[acp] + holo-[acyl-carrier protein] <=> carboxyacetyl-[acyl-carrier protein] + a dodecanoyl-[acp]  (intracellular)
   Genes: VAB18032_07160 or VAB18032_27796

27. Dodecanoyl-[acyl-carrier protein]:malonyl-CoA C-acyltransferase(decarboxylating, oxoacyl- and enoyl-reducing), EC 1.3.1.9, 2.3.1.86
   H(+) + NADH(2-) + trans-Dodec-2-enoyl-[acp] <=> a dodecanoyl-[acp] + NAD(+)  (intracellular)
   Genes: VAB18032_25645

28. Dodecanoyl-[acyl-carrier protein]: malonyl-CoA C-acyltransferase(decarboxylating, oxoacyl- and enoyl-reducing and thioester-hydrolysing), EC 1.3.1.10, 2.3.1.85
   H(+) + trans-Dodec-2-enoyl-[acp] + NADPH <=> NADP(+) + a dodecanoyl-[acp]  (intracellular)
   Genes: VAB18032_25645

29. Dodecanoyl-[acyl-carrier-protein] hydrolase, EC 3.1.2.14, 3.1.2.21
   H2O + a dodecanoyl-[acp] <=> H(+) + laurate + holo-[acyl-carrier protein]  (intracellular)

30. Decanoyl-[acyl-carrier protein]:malonyl-[acyl-carrier-protein] C-acyltransferase (decarboxylating), EC 2.3.1.179, 2.3.1.180, 2.3.1.41, 2.3.1.85, 2.3.1.86
   CO(2) + 3-Oxododecanoyl-[acp] + holo-[acyl-carrier protein] <=> decanoyl-[acyl-carrier protein] + carboxyacetyl-[acyl-carrier protein]  (intracellular)
   Genes: VAB18032_07160 or VAB18032_27796

31. Decanoyl-[acyl-carrier protein]:malonyl-CoA C-acyltransferase(decarboxylating, oxoacyl- and enoyl-reducing), EC 1.3.1.9, 2.3.1.86
   H(+) + NADH(2-) + trans-Dec-2-enoyl-[acp] <=> decanoyl-[acyl-carrier protein] + NAD(+)  (intracellular)
   Genes: VAB18032_25645

32. Decanoyl-[acyl-carrier protein]:malonyl-CoA C-acyltransferase(decarboxylating, oxoacyl- and enoyl-reducing and thioester-hydrolysing), EC 1.3.1.10, 2.3.1.85
   H(+) + trans-Dec-2-enoyl-[acp] + NADPH <=> decanoyl-[acyl-carrier protein] + NADP(+)  (intracellular)
   Genes: VAB18032_25645

33. Octanoyl-[acyl-carrier protein]:malonyl-CoA C-acyltransferase(decarboxylating, oxoacyl- and enoyl-reducing and thioester-hydrolysing), EC 1.3.1.10, 2.3.1.85
   H(+) + trans-Oct-2-enoyl-[acp] + NADPH <=> NADP(+) + octanoyl-[acyl-carrier protein]  (intracellular)
   Genes: VAB18032_25645

34. Hexanoyl-[acyl-carrier protein]:oxoacyl- and enoyl-reducing and thioester-hydrolysing), EC 1.3.1.10, 2.3.1.85
   H(+) + trans-Hex-2-enoyl-[acp] + NADPH <=> Hexanoyl-[acp] + NADP(+)  (intracellular)
   Genes: VAB18032_25645

35. hexanoyl-[acyl-carrier protein]:malonyl-[acyl-carrier-protein] C-acyltransferase (decarboxylating), EC 2.3.1.179, 2.3.1.180, 2.3.1.41, 2.3.1.85, 2.3.1.86
   CO(2) + 3-Oxooctanoyl-[acp] + holo-[acyl-carrier protein] <=> carboxyacetyl-[acyl-carrier protein] + Hexanoyl-[acp]  (intracellular)
   Genes: VAB18032_07160 or VAB18032_27796

36. Hexanoyl-[acyl-carrier protein]:malonyl-CoA C-acyltransferase(decarboxylating, oxoacyl- and enoyl-reducing), EC 1.3.1.9, 2.3.1.86
   H(+) + NADH(2-) + trans-Hex-2-enoyl-[acp] <=> Hexanoyl-[acp] + NAD(+)  (intracellular)
   Genes: VAB18032_25645

37. Tetradecanoyl-[acyl-carrier protein]:malonyl-CoA C-acyltransferase(decarboxylating, oxoacyl- and enoyl-reducing), EC 1.3.1.9, 2.3.1.86
   H(+) + NADH(2-) + trans-Tetradec-2-enoyl-[acp] <=> myristoyl-[acyl-carrier protein] + NAD(+)  (intracellular)
   Genes: VAB18032_25645

38. Octanoyl-[acyl-carrier protein]:malonyl-CoA C-acyltransferase(decarboxylating, oxoacyl- and enoyl-reducing), EC 1.3.1.9, 2.3.1.86
   H(+) + NADH(2-) + trans-Oct-2-enoyl-[acp] <=> NAD(+) + octanoyl-[acyl-carrier protein]  (intracellular)
   Genes: VAB18032_25645

39. Butyryl-[acyl-carrier protein]:malonyl-CoA C-acyltransferase(decarboxylating, oxoacyl- and enoyl-reducing), EC 1.3.1.9, 2.3.1.86
   H(+) + NADH(2-) + But-2-enoyl-[acyl-carrier protein] <=> Butyryl-[acp] + NAD(+)  (intracellular)
   Genes: VAB18032_25645

40. butyryl-[acyl-carrier protein]:malonyl-[acyl-carrier-protein] C-acyltransferase (decarboxylating), EC 2.3.1.179, 2.3.1.180, 2.3.1.41, 2.3.1.85, 2.3.1.86
   CO(2) + 3-Oxohexanoyl-[acp] + holo-[acyl-carrier protein] <=> carboxyacetyl-[acyl-carrier protein] + Butyryl-[acp]  (intracellular)
   Genes: VAB18032_07160 or VAB18032_27796

41. Butyryl-[acyl-carrier protein]:malonyl-CoA C-acyltransferase(decarboxylating, oxoacyl- and enoyl-reducing and thioester-hydrolysing), EC 1.3.1.10
   H(+) + But-2-enoyl-[acyl-carrier protein] + NADPH <=> Butyryl-[acp] + NADP(+)  (intracellular)
   Genes: VAB18032_25645

42. Octanoyl-[acyl-carrier protein]:malonyl-[acyl-carrier-protein] C-acyltransferase (decarboxylating), EC 2.3.1.179, 2.3.1.180, 2.3.1.41, 2.3.1.85, 2.3.1.86
   CO(2) + 3-Oxodecanoyl-[acp] + holo-[acyl-carrier protein] <=> carboxyacetyl-[acyl-carrier protein] + octanoyl-[acyl-carrier protein]  (intracellular)
   Genes: VAB18032_07160 or VAB18032_27796

43. Malonyl-CoA:[acyl-carrier-protein] S-malonyltransferase, EC 2.3.1.0, 2.3.1.39, 2.3.1.85, 2.3.1.86
   CoA + carboxyacetyl-[acyl-carrier protein] <=> malonyl-CoA(5-) + holo-[acyl-carrier protein]  (intracellular)
   Genes: VAB18032_27781

44. Acetyl-CoA:carbon-dioxide ligase (ADP-forming), EC 6.4.1.2
   H(+) + malonyl-CoA(5-) + ADP + phosphate <=> acetyl-CoA(4-) + ATP + bicarbonate  (intracellular)
   Genes: VAB18032_04705 or VAB18032_18050 or VAB18032_18055 or VAB18032_18160 or VAB18032_08840

45. Palmitate:CoA ligase (AMP-forming), EC 6.2.1.12, 6.2.1.3
   diphosphate(3-) + AMP + palmitoyl-CoA <=> palmitate + CoA + ATP  (intracellular)
   Genes: VAB18032_26651 or VAB18032_27121 or MetaCyc_GI1P_1271_MONOMER or MetaCyc_GI1P_2908_MONOMER

Genes: VAB18032_25645, VAB18032_07145, VAB18032_07150, VAB18032_07160, VAB18032_27796, VAB18032_01485, VAB18032_05310, VAB18032_07140, VAB18032_08160, VAB18032_13785, VAB18032_25650, VAB18032_25855, VAB18032_29801, VAB18032_16460, VAB18032_24740, VAB18032_24880, VAB18032_24935, VAB18032_27786, VAB18032_27781, VAB18032_26651, VAB18032_27121, MetaCyc_GI1P_1271_MONOMER, MetaCyc_GI1P_2908_MONOMER, VAB18032_04705, VAB18032_18050, VAB18032_18055, VAB18032_18160, VAB18032_08840, VAB18032_08495